One subsystem of M_tuberculosis_iNJ661m (ankueken/network_reduction_by_balanced_complexes), a genome-scale metabolic model of an organism or community that the file does not name: 9 reactions.
The model file names no subsystems; reactions are grouped by the subsystem or pathway that their identifiers have in BiGG, VMH, KEGG or MetaCyc, so a group may be only a fragment of its pathway.

- L-Alanine → D-Alanine in the cytosol. Alanine racemase (EC 5.1.1.1), no gene assigned.
- D-Alanine → L-Alanine in the cytosol. Alanine racemase (EC 5.1.1.1), no gene assigned.
- 2-Oxoglutarate + L-Alanine → L-Glutamate + Pyruvate in the cytosol. L-alanine transaminase (EC 2.6.1.2), no gene assigned.
- L-Glutamate + Pyruvate → 2-Oxoglutarate + L-Alanine in the cytosol. L-alanine transaminase (EC 2.6.1.2), no gene assigned.
- 2-Oxoglutarate + L-Aspartate → L-Glutamate + Oxaloacetate in the cytosol. Aspartate transaminase (EC 2.6.1.1), no gene assigned.
- L-Glutamate + Oxaloacetate → 2-Oxoglutarate + L-Aspartate in the cytosol. Aspartate transaminase (EC 2.6.1.1), no gene assigned.
- L-Aspartate + ATP C10H12N5O13P3 + L-Glutamine + H2O → AMP C10H12N5O7P + L-Asparagine + L-Glutamate + H+ + Diphosphate in the cytosol. Asparagine synthase (glutamine-hydrolysing) (EC 6.3.5.4), no gene assigned.
- L-Asparagine + H2O → L-Aspartate + Ammonium in the cytosol. L-asparaginase (EC 3.5.1.1, 3.5.1.38, 3.5.5.4), no gene assigned.
- L-Aspartate + H2O + O2 → Hydrogen peroxide + Ammonium + Oxaloacetate in the cytosol. L-aspartate oxidase (EC 1.4.3.16, 1.4.3.2), no gene assigned.

Subsystem: Alanine and Aspartate Metabolism